One subsystem of AGORA2 Morganella morganii SC01, a genome-scale metabolic model of Morganella morganii SC01, version 2.01: 34 reactions and 62 genes.
Reactions are grouped by the subsystem they have in other AGORA2 strains.

1. 1-Pyrroline-4-hydroxy-2-carboxylate aminohydrolase (decyclizing), EC 3.5.4.22
   1-Pyrroline-4-hydroxy-2-carboxylate + H2O + H+ ⇌ 2,5-Dioxopentanoate + Ammonium  (cytoplasm)
   Genes: C790_RS08360

2. 5-Aminopentanoate:lipoate oxidoreductase (cyclizing), EC 1.4.1.12, 1.21.4.1
   5-Aminopentanoate + Lipoate ⇌ dihydrolipoate + H+ + D-proline  (cytoplasm)
   Genes: WP_032097802.1

3. 5-deoxyadenosine nuclosidase
   5-Deoxyadenosine + H2O → 5-deoxyribose + Adenine  (cytoplasm)

4. acetylornithine transaminase, EC 2.6.1.11
   N(2)-acetyl-L-ornithine + 2-Oxoglutarate ⇌ 2-acetamido-5-oxopentanoate + L-glutamate  (cytoplasm)
   Genes: 1239989.3.2790_7.peg

5. glutamate 5-kinase, EC 2.7.2.11
   ATP + L-glutamate → ADP + L-Glutamate 5-phosphate  (cytoplasm)
   Genes: 1239989.3.28.peg

6. Glutamate-5-semialdehyde dehydrogenase, reversible, EC 1.2.1.41
   L-Glutamate 5-phosphate + H+ + NADPH ⇌ L-Glutamate 5-semialdehyde + NADP+ + phosphate  (cytoplasm)
   Genes: 1239989.3.27.peg

7. ornithine transacetylase, EC 2.3.1.35
   N(2)-acetyl-L-ornithine + L-glutamate ⇌ N-acetyl-L-glutamate(2-) + Ornithine  (cytoplasm)
   Genes: 1239989.3.2791_17.peg

8. L-Arginine:glycine amidinotransferase
   4-Aminobutanoate + L-arginine ⇌ 4-Guanidinobutanoate + Ornithine  (cytoplasm)
   Genes: C790_RS18005 or WP_004237118.1

9. 4-Guanidinobutanoate amidinohydrolase
   4-Guanidinobutanoate + H2O ⇌ 4-Aminobutanoate + Urea  (cytoplasm)
   Genes: WP_004241679.1 or C790_RS15735

10. urease, EC 3.5.1.5
   H2O + 2 H+ + Urea → CO2 + 2 Ammonium  (cytoplasm)
   Genes: (C790_RS17850 and C790_RS17860 and C790_RS17855) or ((WP_004242099.1 or C790_RS17865) and (C790_RS17880 or WP_015422437.1) and (WP_004237089.1 or C790_RS17875) and (WP_004237086.1 or C790_RS17870))

11. arginine decarboxylase, EC 4.1.1.19
   L-arginine + H+ → agmatinium(2+) + CO2  (cytoplasm)
   Genes: C790_RS11430 or WP_004237771.1 or WP_004234859.1 or C790_RS13555

12. agmatinase, EC 3.5.3.11
   agmatinium(2+) + H2O → Putrescine + Urea  (cytoplasm)
   Genes: WP_004237772.1 or C790_RS11425

13. Spermidine:putrescine 4-aminobutyltransferase
   Putrescine + Spermidine ⇌ trimethylenediaminium + Homospermidine  (cytoplasm)
   Genes: C790_RS10545

14. Putrescine:putrescine 4-aminobutyltransferase (ammonia-forming)
   2 Putrescine ⇌ Homospermidine + Ammonium  (cytoplasm)
   Genes: C790_RS10545

15. Arginine racemase
   L-arginine ⇌ D-arginine  (cytoplasm)
   Genes: C790_RS05450 or C790_RS15200

16. Carbamate kinase
   ATP + CO2 + Ammonium → ADP + Carbamoyl phosphate + 2 H+  (cytoplasm)
   Genes: WP_004238970.1

17. N-acetylornithine carbamoyltransferase, EC 2.1.3.9
   N(2)-acetyl-L-ornithine + Carbamoyl phosphate → N-Acetyl-L-citrulline + phosphate  (cytoplasm)
   Genes: C790_RS00700 or WP_015422500.1

18. Creatinine iminohydrolase
   creatinine + H2O + H+ ⇌ N-Methylhydantoin + Ammonium  (cytoplasm)
   Genes: WP_004241696.1 or C790_RS02580 or WP_024473150.1

19. L-Erythro-4-Hydroxyglutamate:2-Oxoglutarate Aminotransferase, EC 2.6.1.1
   2-Oxoglutarate + erythro-4-hydroxy-L-glutamate(1-) → 4-hydroxy-2-oxoglutarate(2-) + L-glutamate  (cytoplasm)
   Genes: C790_RS03195 or WP_004239359.1 or WP_004240917.1 or WP_004241155.1 or C790_RS13135 or WP_004240978.1 or C790_RS11380 or C790_RS16220 or WP_004239492.1

20. 2-dehydro-3-deoxy-phosphogluconate aldolase, EC 4.1.2.14
   4-hydroxy-2-oxoglutarate(2-) ⇌ glyoxylate + Pyruvate  (cytoplasm)
   Genes: ((C790_RS12690 or C790_RS14935) and (C790_RS12690 or C790_RS14935)) or C790_RS14935 or C790_RS12690

21. gamma-glutamyl-gamma aminobutyric acid dehydrogenase, EC 1.2.1.-
   gamma-glutamyl-gamma-butyraldehyde + H2O + NADP+ ⇌ gamma-glutamyl-gamma aminobutyric acid + 2 H+ + NADPH  (cytoplasm)
   Genes: C790_RS07385 or WP_004240197.1 or WP_004235112.1

22. Gamma-glutamyl-gamma aminobutyric acid dehydrogenase, NAD, EC 1.2.1.-
   gamma-glutamyl-gamma-butyraldehyde + H2O + NAD+ ⇌ gamma-glutamyl-gamma aminobutyric acid + 2 H+ + NADH  (cytoplasm)
   Genes: WP_004240197.1 or WP_004235112.1 or C790_RS07385

23. S-Adenosyl-L-methionine:[myelin-basic-protein]-arginine N-omega methyltransferase
   S-Adenosyl-L-methionine + [Myeline basic protein] L-arginine ⇌ S-Adenosyl-L-homocysteine + H+ + [Myeline basic protein] N(omega)-methyl-L-arginine  (cytoplasm)
   Genes: WP_004241523.1

24. methylthioadenosine nucleosidase, EC 3.2.2.16
   5-Methylthioadenosine + H2O → 5-Methylthio-D-ribose + Adenine  (cytoplasm)
   Genes: C790_RS00785 and C790_RS00785

25. 5-methylthioribose kinase, EC 2.7.1.100
   5-Methylthio-D-ribose + ATP → 5-Methylthio-5-deoxy-D-ribose 1-phosphate + ADP + H+  (cytoplasm)
   Genes: C790_RS11545 or WP_004240948.1

26. 5-Methylthioribose-1-Phosphate Isomerase, EC 5.3.1.23
   5-Methylthio-5-deoxy-D-ribose 1-phosphate ⇌ 5-Methylthio-5-deoxy-D-ribulose 1-phosphate  (cytoplasm)
   Genes: C790_RS11550

27. L-ProlineNADP+ 5-oxidoreductase, EC 1.5.1.2
   NADP+ + L-proline ⇌ 1-Pyrroline-5-carboxylate + 2 H+ + NADPH  (cytoplasm)
   Genes: WP_004239832.1 or C790_RS05425

28. L-ProlineNAD+ 5-Oxidoreductase, EC 1.5.1.2, 1.5.99.8
   NAD+ + L-proline → 1-Pyrroline-5-carboxylate + 2 H+ + NADH  (cytoplasm)
   Genes: WP_004239832.1 or C790_RS05425

29. Proline Dehydrogenase, EC 1.5.-.-, 1.5.99.8
   FAD + L-proline → 1-Pyrroline-5-carboxylate + FADH2 + H+  (cytoplasm)
   Genes: C790_RS06680

30. Proline dehydrogenase (trans-4-Hydroxy-L-proline), EC 1.5.99.8
   trans-4-hydroxy-L-proline + FAD ⇌ L-1-Pyrroline-3-hydroxy-5-carboxylate + FADH2 + H+  (cytoplasm)
   Genes: C790_RS06680

31. Glutathionylspermidine amidase, EC 3.5.1.78
   Glutathionylspermidine + H2O → Reduced glutathione + Spermidine  (cytoplasm)
   Genes: C790_RS11745

32. Glutathionylspermidine synthetase, EC 6.3.1.8
   ATP + Reduced glutathione + Spermidine → ADP + Glutathionylspermidine + H+ + phosphate  (cytoplasm)
   Genes: C790_RS11745 or WP_004242160.1

33. Spermidine acetyltransferase, EC 2.3.1.57
   Acetyl-CoA + Spermidine → N(1)-acetylspermidinium(2+) + CoA + H+  (cytoplasm)
   Genes: C790_RS05920 or WP_004235247.1

34. Spermidine acetyltransferase (N8), EC 2.3.1.57, 2.6.1.29
   Acetyl-CoA + Spermidine → CoA + H+ + N(8)-acetylspermidinium(2+)  (cytoplasm)
   Genes: WP_004235247.1 or C790_RS05920

Subsystem: Arginine and proline metabolism